# Glycine, serine and threonine metabolism - Bartonella henselae BM1374165
KEGG pathway bhs00260
Organism: Bartonella henselae BM1374165 (Prokaryotes > Bacteria > Alphaproteobacteria > Bartonella)
Genes are placed on KEGG's reference pathway by orthology. The organism may not use every step.
Class: Metabolism > Amino acid metabolism

[Threonine biosynthesis, aspartate => homoserine => threonine (module M00018, complete in this genome)]
(1) L-Aspartate => 4-Phospho-L-aspartate. ATP + L-Aspartate <=> ADP + 4-Phospho-L-aspartate (R00480, EC 2.7.2.4). Catalysed by aspartate kinase: lysC (BM1374165_00382).
(2) 4-Phospho-L-aspartate => L-Aspartate 4-semialdehyde. L-Aspartate 4-semialdehyde + Orthophosphate + NADP+ <=> 4-Phospho-L-aspartate + NADPH + H+ (R02291, EC 1.2.1.11). Catalysed by aspartate-semialdehyde dehydrogenase: asd (BM1374165_01338).
(3) L-Aspartate 4-semialdehyde <=> L-Homoserine. L-Homoserine + NAD+ <=> L-Aspartate 4-semialdehyde + NADH + H+ (R01773, EC 1.1.1.3). Catalysed by homoserine dehydrogenase: hom (BM1374165_01049). Alternatively: L-Homoserine + NADP+ <=> L-Aspartate 4-semialdehyde + NADPH + H+ (R01775, EC 1.1.1.3). Catalysed by homoserine dehydrogenase: hom.
(4) L-Homoserine => O-Phospho-L-homoserine. ATP + L-Homoserine <=> ADP + O-Phospho-L-homoserine (R01771, EC 2.7.1.39). Catalysed by homoserine kinase type II: thrB (BM1374165_00421).
(5) O-Phospho-L-homoserine => L-Threonine. O-Phospho-L-homoserine + H2O <=> L-Threonine + Orthophosphate (R01466, EC 4.2.3.1). Catalysed by threonine synthase: thrC (BM1374165_00427).

[Glycine cleavage system (module M00621, complete in this genome)]
(1) Glycine + Lipoylprotein <=> [Protein]-S8-aminomethyldihydrolipoyllysine + CO2 (R03425, EC 1.4.4.2). Catalysed by glycine cleavage system P protein (glycine dehydrogenase): gcvP (BM1374165_01329).
(2) [Protein]-S8-aminomethyldihydrolipoyllysine + Tetrahydrofolate <=> Dihydrolipoylprotein + 5,10-Methylenetetrahydrofolate + Ammonia (R04125, EC 2.1.2.10). Catalysed by glycine cleavage system T protein (aminomethyltransferase): gcvT (BM1374165_01331).
(3) Dihydrolipoylprotein => Lipoylprotein. Dihydrolipoylprotein + NAD+ <=> Lipoylprotein + NADH + H+ (R03815, EC 1.8.1.4). Catalysed by dihydrolipoyl dehydrogenase: pdhD1 (BM1374165_00564), pdhD2 (BM1374165_01707).
(4) From the substrate of step 2: Glycine + Tetrahydrofolate => Ammonia + 5,10-Methylenetetrahydrofolate. Glycine + Tetrahydrofolate + NAD+ <=> 5,10-Methylenetetrahydrofolate + Ammonia + CO2 + NADH + H+ (R01221, EC 1.4.1.27). Catalysed by glycine cleavage system P protein (glycine dehydrogenase): gcvP; dihydrolipoyl dehydrogenase: pdhD1, pdhD2; glycine cleavage system T protein (aminomethyltransferase): gcvT; glycine cleavage system H protein: gcvH (BM1374165_01330).

[Further reactions]
  Glycine <=> L-Serine. 5,10-Methylenetetrahydrofolate + Glycine + H2O <=> Tetrahydrofolate + L-Serine (R00945, EC 2.1.2.1). Catalysed by glycine hydroxymethyltransferase: glyA_1 (BM1374165_00722), glyA_2 (BM1374165_00823).
  L-Serine => Pyruvate. L-Serine <=> Pyruvate + Ammonia (R00220, EC 4.3.1.17, 4.3.1.19). Catalysed by L-serine dehydratase: sdaA (BM1374165_00601); threonine dehydratase: ilvA (BM1374165_01119).
  3-Phosphonooxypyruvate <=> O-Phospho-L-serine. O-Phospho-L-serine + 2-Oxoglutarate <=> 3-Phosphonooxypyruvate + L-Glutamate (R04173, EC 2.6.1.52). Catalysed by phosphoserine aminotransferase: serC (BM1374165_00356).
  L-Threonine => 2-Oxobutanoate. L-Threonine <=> 2-Oxobutanoate + Ammonia (R00996, EC 4.3.1.19). Catalysed by threonine dehydratase: ilvA.
  L-Serine => Phosphatidylserine. CDP-diacylglycerol + L-Serine <=> CMP + Phosphatidylserine (R01800, EC 2.7.8.8). Catalysed by CDP-diacylglycerol---serine O-phosphatidyltransferase: pssA (BM1374165_00504).
  2-Phospho-D-glycerate <=> 3-Phospho-D-glycerate (R01518, EC 5.4.2.11). Catalysed by 2,3-bisphosphoglycerate-dependent phosphoglycerate mutase: gpmA (BM1374165_01285).

[Modules complete in this genome]
  Threonine biosynthesis, aspartate => homoserine => threonine (M00018)
  Glycine cleavage system (M00621)
